GCA_042849935.1 (dienerlab/2026_strain_course): bacterial bioluminescence
Organism: an organism or community that the file does not name
6 reactions and 2 genes.

reaction | equation | compartment | EC | gene rule | PMID
Dodecanoyl-[acyl-carrier-protein] hydrolase | H2O + Dodecanoyl-ACP -> H+ + ACP + ddca | cytosol | 3.1.2.21 | BAABZL010000001_1_2815 or BAABZL010000001_1_5420 | -
fatty-acyl-ACP hydrolase | H2O + Decanoyl-ACP -> H+ + ACP + Decanoate | cytosol | 3.1.2.14 | - | -
fatty-acyl-ACP hydrolase | H2O + Myristoyl-ACP -> H+ + ACP + Myristic acid | cytosol | 3.1.2.14 | - | -
fatty-acyl-ACP hydrolase | H2O + Octanoyl-ACP -> H+ + ACP + octanoate | cytosol | 3.1.2.14 | - | -
fatty-acyl-ACP hydrolase | H2O + Octadecanoyl-ACP -> H+ + ACP + ocdca | cytosol | 3.1.2.14 | - | -
RXN-9548 | H2O + Stearoyl-[acyl-carrier protein] -> H+ + ACP + ocdca | cytosol | 3.1.2.14 | - | -